One subsystem of Escherichia coli str. K-12 substr. MG1655 merged with RP_model_1_1 (brsynth/rptools), a genome-scale metabolic model of Escherichia coli K-12: 13 reactions and 24 genes.
The model file names no subsystems; reactions are grouped by the subsystem or pathway that their identifiers have in BiGG, VMH, KEGG or MetaCyc, so a group may be only a fragment of its pathway.

reaction | equation | compartment | EC | gene rule | PMID
RFA5D9229 | (R)-malate + NAD(+) => NADH + CO2 + pyruvate | cytoplasm | 1.1.1.83 | DMLA_ECOLI | -
R6F8DFDA3 | H(+) + 2 pyruvate => (2S)-2-acetolactate + CO2 | cytoplasm | 2.2.1.6 | (ILVB_ECOLI and ILVN_ECOLI) or (ILVH_ECOLI and ILVI_ECOLI) | -
R9794A35C | CoA + pyruvate => acetyl-CoA + formate | cytoplasm | 2.3.1.54 | (GRCA_ECOLI and PFLA_ECOLI and PFLB_ECOLI) or (PFLA_ECOLI and PFLB_ECOLI) or (PFLA_ECOLI and TDCE_ECOLI) or (PFLC_ECOLI and PFLD_ECOLI) | -
R43732CB3_1 | CoA + acetoacetyl-CoA <=> 2 acetyl-CoA | cytoplasm | 2.3.1.9 | ATOB_ECOLI | -
R7329CB84 | acetyl-CoA + butanoate => butanoyl-CoA + acetate | cytoplasm | 2.8.3.1, 2.8.3.8 | ATOA_ECOLI and ATOD_ECOLI | -
R42400B98 | H(+) + butanoyl-CoA + FAD <=> (2E)-butenoyl-CoA + FADH2 | cytoplasm | 1.3.3.6, 1.3.8.1, 1.3.8.7, 1.3.99.-, 1.3.99.3 | FADE_ECOLI | -
R2460D271 | H2O + (2E)-butenoyl-CoA <=> (3S)-hydroxybutanoyl-CoA | cytoplasm | 4.2.1.150, 4.2.1.17, 4.2.1.55 | FADB_ECOLI or FADJ_ECOLI | -
RDE884053 | (3S)-hydroxybutanoyl-CoA + NAD(+) => H(+) + NADH + acetoacetyl-CoA | cytoplasm | 1.1.1.35 | FADB_ECOLI or FADJ_ECOLI | -
R43732CB3_2 | CoA + acetoacetyl-CoA => 2 acetyl-CoA | cytoplasm | 2.3.1.9 | FADA_ECOLI or FADI_ECOLI | -
R6EF38510 | succinate semialdehyde + H2O + NADP(+) => 2 H(+) + succinate + NADPH | cytoplasm | 1.2.1.16, 1.2.1.79 | GABD_ECOLI | -
R835EDBFE | 4-aminobutanoate + 2-oxoglutarate => succinate semialdehyde + L-glutamate | cytoplasm | 2.6.1.19 | GABT_ECOLI or PUUE_ECOLI | -
RCD50B273 | succinate semialdehyde + H2O + NAD(+) => 2 H(+) + NADH + succinate | cytoplasm | 1.2.1.16, 1.2.1.24 | - | -
RAC97DA3F | H(+) + L-glutamate => CO2 + 4-aminobutanoate | cytoplasm | 4.1.1.15 | DCEA_ECOLI or DCEB_ECOLI | -

Genes: FADB_ECOLI, FADJ_ECOLI, FADE_ECOLI, ATOB_ECOLI, FADA_ECOLI, FADI_ECOLI, GABD_ECOLI, ILVB_ECOLI, ILVN_ECOLI, ILVH_ECOLI, ILVI_ECOLI, ATOA_ECOLI, ATOD_ECOLI, GABT_ECOLI, PUUE_ECOLI, GRCA_ECOLI, PFLA_ECOLI, PFLB_ECOLI, TDCE_ECOLI, PFLC_ECOLI, PFLD_ECOLI, DCEA_ECOLI, DCEB_ECOLI, DMLA_ECOLI

Subsystem: kegg:Butanoate metabolism